bin60.mdl (vicru93/Community-scale-metabolic-modelling-in-AD): Purine metabolism
Organism: an organism or community that the file does not name
53 reactions and 64 genes.
The model file names no subsystems; reactions are grouped by the subsystem or pathway that their identifiers have in BiGG, VMH, KEGG or MetaCyc, so a group may be only a fragment of its pathway.

1. XTP pyrophosphohydrolase, EC 3.6.1.-, 3.6.1.19, 3.6.1.66
   H2O + XTP -> PPi + 2 H+ + XMP  (cytosol)
   Genes: bin60.fa_assembly.RAST.CDS.1632

2. Xanthosine-5'-phosphate:L-glutamine amido-ligase (AMP-forming), EC 6.3.5.2
   H2O + ATP + L-Glutamine + XMP -> PPi + AMP + L-Glutamate + 3 H+ + GMP  (cytosol)
   Genes: (bin60.fa_assembly.RAST.CDS.1623 and bin60.fa_assembly.RAST.CDS.205) or (bin60.fa_assembly.RAST.CDS.1623 and bin60.fa_assembly.RAST.CDS.205)

3. Guanosine 5'-monophosphate phosphohydrolase, EC 3.1.3.5
   H2O + GMP -> Phosphate + Guanosine  (cytosol)
   Genes: bin60.fa_assembly.RAST.CDS.501 and bin60.fa_assembly.RAST.CDS.1306_mRNA and bin60.fa_assembly.RAST.CDS.1306 and bin60.fa_assembly.RAST.CDS.501_mRNA

4. ATP:GMP phosphotransferase, EC 2.7.4.8
   ATP + H+ + GMP <-> ADP + GDP  (cytosol)
   Genes: bin60.fa_assembly.RAST.CDS.1439_mRNA and bin60.fa_assembly.RAST.CDS.1439

5. Xanthosine 5'-phosphate phosphohydrolase, EC 3.1.3.5
   H2O + XMP -> Phosphate + Xanthosine  (cytosol)
   Genes: bin60.fa_assembly.RAST.CDS.501 and bin60.fa_assembly.RAST.CDS.1306_mRNA and bin60.fa_assembly.RAST.CDS.1306 and bin60.fa_assembly.RAST.CDS.501_mRNA

6. guanosine-3',5'-bis(diphosphate) 3'-diphosphohydrolase, EC 3.1.7.2
   H2O + Guanosine 3',5'-bis(diphosphate) -> PPi + GDP  (cytosol)
   Genes: bin60.fa_assembly.RAST.CDS.1583

7. ATP:AMP phosphotransferase, EC 2.7.4.3
   ATP + AMP + H+ <-> 2 ADP  (cytosol)
   Genes: bin60.fa_assembly.RAST.CDS.1172_mRNA and bin60.fa_assembly.RAST.CDS.1172

8. 2'-Deoxyguanosine 5'-triphosphate:oxydized-thioredoxin 2'-oxidoreductase, EC 1.17.4.2
   GTP + trdrd -> H2O + dGTP + trdox  (cytosol)
   Genes: bin60.fa_assembly.RAST.CDS.994 and bin60.fa_assembly.RAST.CDS.994_mRNA

9. dGTP:pyruvate 2-O-phosphotransferase, EC 2.7.1.40
   Pyruvate + dGTP <-> Phosphoenolpyruvate + H+ + dGDP  (cytosol)
   Genes: bin60.fa_assembly.RAST.CDS.942_mRNA and bin60.fa_assembly.RAST.CDS.942

10. dATP:pyruvate 2-O-phosphotransferase, EC 2.7.1.40
   Pyruvate + dATP <-> Phosphoenolpyruvate + H+ + dADP  (cytosol)
   Genes: bin60.fa_assembly.RAST.CDS.942_mRNA and bin60.fa_assembly.RAST.CDS.942

11. ATP:dAMP phosphotransferase, EC 2.7.4.3, 2.7.4.11
   ATP + H+ + dAMP <-> ADP + dADP  (cytosol)
   Genes: bin60.fa_assembly.RAST.CDS.1172_mRNA and bin60.fa_assembly.RAST.CDS.1172

12. ATP:dADP phosphotransferase, EC 2.7.4.6
   ATP + dADP <-> ADP + dATP  (cytosol)
   Genes: bin60.fa_assembly.RAST.CDS.506_mRNA and bin60.fa_assembly.RAST.CDS.506

13. ATP:(d)GMP phosphotransferase, EC 2.7.4.8, 2.7.4.12
   ATP + H+ + dGMP <-> ADP + dGDP  (cytosol)
   Genes: bin60.fa_assembly.RAST.CDS.1439_mRNA and bin60.fa_assembly.RAST.CDS.1439

14. ATP:dGDP phosphotransferase, EC 2.7.4.6
   ATP + dGDP <-> ADP + dGTP  (cytosol)
   Genes: bin60.fa_assembly.RAST.CDS.506_mRNA and bin60.fa_assembly.RAST.CDS.506

15. 2'-Deoxyguanosine 5'-triphosphate diphosphohydrolase, EC 3.6.1.-, 3.6.1.19
   H2O + dGTP -> PPi + 2 H+ + dGMP  (cytosol)
   Genes: bin60.fa_assembly.RAST.CDS.1065 and bin60.fa_assembly.RAST.CDS.493_mRNA and bin60.fa_assembly.RAST.CDS.493

16. 2'-Deoxyguanosine 5'-monophosphate phosphohydrolase, EC 3.1.3.5
   H2O + dGMP -> Phosphate + Deoxyguanosine  (cytosol)
   Genes: bin60.fa_assembly.RAST.CDS.501 and bin60.fa_assembly.RAST.CDS.1306_mRNA and bin60.fa_assembly.RAST.CDS.1306 and bin60.fa_assembly.RAST.CDS.501_mRNA

17. 5-phosphoribosylamine:diphosphate phospho-alpha-D-ribosyltransferase (glutamate-amidating), EC 2.4.2.14
   H2O + L-Glutamine + PRPP -> PPi + L-Glutamate + H+ + 5-Phosphoribosylamine  (cytosol)
   Genes: bin60.fa_assembly.RAST.CDS.192_mRNA and bin60.fa_assembly.RAST.CDS.192

18. 5-Phospho-D-ribosylamine:glycine ligase (ADP-forming), EC 6.3.4.13
   ATP + Glycine + 5-Phosphoribosylamine -> ADP + Phosphate + H+ + GAR  (cytosol)
   Genes: bin60.fa_assembly.RAST.CDS.188 and bin60.fa_assembly.RAST.CDS.188_mRNA

19. 10-Formyltetrahydrofolate:5'-phosphoribosylglycinamide formyltransferase, EC 2.1.2.2
   10-Formyltetrahydrofolate + GAR <-> H+ + Tetrahydrofolate + N-Formyl-GAR  (cytosol)
   Genes: bin60.fa_assembly.RAST.CDS.190 and bin60.fa_assembly.RAST.CDS.190_mRNA

20. 10-Formyltetrahydrofolate:5'-phosphoribosyl-5-amino-4-imidazolecarboxamide formyltransferase, EC 2.1.2.3
   10-Formyltetrahydrofolate + AICAR <-> Tetrahydrofolate + FAICAR  (cytosol)
   Genes: bin60.fa_assembly.RAST.CDS.189

21. IMP 1,2-hydrolase (decyclizing), EC 2.1.2.3, 3.5.4.10
   H2O + IMP <-> FAICAR  (cytosol)
   Genes: bin60.fa_assembly.RAST.CDS.189

22. 5'-Phosphoribosylformylglycinamide:L-glutamine amido-ligase (ADP-forming), EC 6.3.5.3
   H2O + ATP + L-Glutamine + N-Formyl-GAR -> ADP + Phosphate + L-Glutamate + H+ + 5'-Phosphoribosylformylglycinamidine  (cytosol)
   Genes: bin60.fa_assembly.RAST.CDS.195 and bin60.fa_assembly.RAST.CDS.193_mRNA and bin60.fa_assembly.RAST.CDS.1244 and bin60.fa_assembly.RAST.CDS.1243_mRNA and bin60.fa_assembly.RAST.CDS.194 and bin60.fa_assembly.RAST.CDS.195_mRNA and bin60.fa_assembly.RAST.CDS.193 and bin60.fa_assembly.RAST.CDS.194_mRNA and bin60.fa_assembly.RAST.CDS.1243

23. 2-(Formamido)-N1-(5-phosphoribosyl)acetamidine cyclo-ligase (ADP-forming), EC 6.3.3.1
   ATP + 5'-Phosphoribosylformylglycinamidine -> ADP + Phosphate + H+ + AIR  (cytosol)
   Genes: bin60.fa_assembly.RAST.CDS.191 and bin60.fa_assembly.RAST.CDS.191_mRNA

24. ATP:GDP phosphotransferase, EC 2.7.4.6
   ATP + GDP <-> ADP + GTP  (cytosol)
   Genes: bin60.fa_assembly.RAST.CDS.506_mRNA and bin60.fa_assembly.RAST.CDS.506

25. GMP:diphosphate 5-phospho-alpha-D-ribosyltransferase, EC 2.4.2.22, 2.4.2.7, 2.4.2.8
   PRPP + Guanine -> PPi + H+ + GMP  (cytosol)
   Genes: bin60.fa_assembly.RAST.CDS.1624_mRNA and bin60.fa_assembly.RAST.CDS.1624 and bin60.fa_assembly.RAST.CDS.206_mRNA and bin60.fa_assembly.RAST.CDS.206

26. 5-carboxyamino-1-(5-phospho-D-ribosyl)imidazole carboxymutase, EC 5.4.99.18
   5-phosphoribosyl-5-carboxyaminoimidazole <-> 5'-Phosphoribosyl-4-carboxy-5-aminoimidazole  (cytosol)
   Genes: bin60.fa_assembly.RAST.CDS.198 and bin60.fa_assembly.RAST.CDS.198_mRNA

27. 1-(5-Phosphoribosyl)-5-amino-4-carboxyimidazole:L-aspartate ligase (ADP-forming), EC 6.3.2.6
   ATP + L-Aspartate + 5'-Phosphoribosyl-4-carboxy-5-aminoimidazole -> ADP + Phosphate + H+ + SAICAR  (cytosol)
   Genes: bin60.fa_assembly.RAST.CDS.1699_mRNA and bin60.fa_assembly.RAST.CDS.785_mRNA and bin60.fa_assembly.RAST.CDS.785 and bin60.fa_assembly.RAST.CDS.196_mRNA and bin60.fa_assembly.RAST.CDS.1699 and bin60.fa_assembly.RAST.CDS.196

28. 1-(5'-Phosphoribosyl)-5-amino-4-(N-succinocarboxamide)-imidazole AMP-lyase, EC 4.3.2.2
   SAICAR <-> H+ + Fumarate + AICAR  (cytosol)
   Genes: bin60.fa_assembly.RAST.CDS.197

29. N6-(1,2-dicarboxyethyl)AMP AMP-lyase (fumarate-forming), EC 4.3.2.2
   Adenylosuccinate <-> AMP + Fumarate  (cytosol)
   Genes: bin60.fa_assembly.RAST.CDS.197 or bin60.fa_assembly.RAST.CDS.197

30. ATP:IDP phosphotransferase, EC 2.7.4.6
   ATP + IDP <-> ADP + ITP  (cytosol)
   Genes: bin60.fa_assembly.RAST.CDS.506_mRNA and bin60.fa_assembly.RAST.CDS.506

31. Inosine 5'-triphosphate pyrophosphohydrolase, EC 3.6.1.-, 3.6.1.19, 3.6.1.8
   H2O + ITP -> PPi + 2 H+ + IMP  (cytosol)
   Genes: bin60.fa_assembly.RAST.CDS.1632

32. IMP:L-aspartate ligase (GDP-forming), EC 6.3.4.4
   GTP + L-Aspartate + IMP -> Phosphate + GDP + 2 H+ + Adenylosuccinate  (cytosol)
   Genes: bin60.fa_assembly.RAST.CDS.1089_mRNA and bin60.fa_assembly.RAST.CDS.1089

33. Inosine 5'-monophosphate phosphohydrolase, EC 3.1.3.99, 3.1.3.5
   H2O + IMP -> Phosphate + Inosine  (cytosol)
   Genes: bin60.fa_assembly.RAST.CDS.501 and bin60.fa_assembly.RAST.CDS.1306_mRNA and bin60.fa_assembly.RAST.CDS.1306 and bin60.fa_assembly.RAST.CDS.501_mRNA

34. IMP:NAD+ oxidoreductase, EC 1.1.1.205
   H2O + NAD + IMP -> NADH + H+ + XMP  (cytosol)

35. GTP:pyruvate 2-O-phosphotransferase, EC 2.7.1.40
   Pyruvate + GTP -> GDP + Phosphoenolpyruvate + H+  (cytosol)
   Genes: bin60.fa_assembly.RAST.CDS.942_mRNA and bin60.fa_assembly.RAST.CDS.942

36. ATP:GTP 3'-diphosphotransferase, EC 2.7.6.5
   ATP + GTP -> AMP + 2 H+ + Guanosine 5'-triphosphate,3'-diphosphate  (cytosol)
   Genes: bin60.fa_assembly.RAST.CDS.1583

37. ATP diphosphate-lyase (cyclizing; 3',5'-cyclic-AMP-forming), EC 4.6.1.1
   ATP -> PPi + H+ + cAMP  (cytosol)
   Genes: bin60.fa_assembly.RAST.CDS.1762 and bin60.fa_assembly.RAST.CDS.1762_mRNA

38. Adenosine 3',5'-phosphate 5'-nucleotidohydrolase, EC 3.1.4.17, 3.1.4.53
   H2O + cAMP <-> AMP + H+  (cytosol)
   Genes: bin60.fa_assembly.RAST.CDS.1323_mRNA and bin60.fa_assembly.RAST.CDS.1323

39. 2'-Deoxyadenosine 5'-monophosphate phosphohydrolase, EC 3.1.3.5
   H2O + dAMP -> Phosphate + Deoxyadenosine  (cytosol)
   Genes: bin60.fa_assembly.RAST.CDS.501 and bin60.fa_assembly.RAST.CDS.1306_mRNA and bin60.fa_assembly.RAST.CDS.1306 and bin60.fa_assembly.RAST.CDS.501_mRNA

40. GTP diphosphohydrolase (diphosphate-forming), EC 3.6.1.8, 3.6.1.19
   H2O + GTP -> PPi + 2 H+ + GMP  (cytosol)
   Genes: bin60.fa_assembly.RAST.CDS.1065 and bin60.fa_assembly.RAST.CDS.493_mRNA and bin60.fa_assembly.RAST.CDS.493

41. ATP diphosphohydrolase (diphosphate-forming), EC 3.6.1.8
   H2O + ATP -> PPi + AMP + 2 H+  (cytosol)
   Genes: bin60.fa_assembly.RAST.CDS.1065 and bin60.fa_assembly.RAST.CDS.493_mRNA and bin60.fa_assembly.RAST.CDS.493

42. Guanine aminohydrolase, EC 3.5.4.3
   H2O + H+ + Guanine -> NH3 + XAN  (cytosol)
   Genes: bin60.fa_assembly.RAST.CDS.326_mRNA and bin60.fa_assembly.RAST.CDS.326

43. hypoxanthine:NAD+ oxidoreductase, EC 1.17.1.4
   H2O + NAD + HYXN <-> NADH + H+ + XAN  (cytosol)
   Genes: bin60.fa_assembly.RAST.CDS.1461_mRNA and bin60.fa_assembly.RAST.CDS.1461

44. xanthine:NAD+ oxidoreductase, EC 1.1.1.204, 1.17.1.4
   H2O + NAD + XAN -> NADH + H+ + Urate  (cytosol)
   Genes: bin60.fa_assembly.RAST.CDS.1461_mRNA and bin60.fa_assembly.RAST.CDS.1461

45. XMP:pyrophosphate phosphoribosyltransferase, EC 2.4.2.22, 2.4.2.8
   PRPP + XAN -> PPi + H+ + XMP  (cytosol)
   Genes: bin60.fa_assembly.RAST.CDS.15_mRNA and bin60.fa_assembly.RAST.CDS.15

46. ATP:dIDP phosphotransferase, EC 2.7.4.6
   ATP + dIDP <-> ADP + dITP  (cytosol)
   Genes: bin60.fa_assembly.RAST.CDS.506_mRNA and bin60.fa_assembly.RAST.CDS.506

47. 2'-Deoxyinosine-5'-triphosphate pyrophosphohydrolase, EC 3.6.1.-, 3.6.1.19
   H2O + dITP -> PPi + 2 H+ + dIMP  (cytosol)
   Genes: bin60.fa_assembly.RAST.CDS.1632

48. 2'-Deoxyadenosine 5'-triphosphate:oxydized-thioredoxin 2'-oxidoreductase, EC 1.17.4.2
   ATP + trdrd -> H2O + dATP + trdox  (cytosol)
   Genes: bin60.fa_assembly.RAST.CDS.994 and bin60.fa_assembly.RAST.CDS.994_mRNA

49. rxn04457
   5-Hydroxy-2-oxo-4-ureido-2,5-dihydro-1H-imidazole-5-carboxylate -> CO2 + (R)-Allantoin  (cytosol)

50. ATP hydrolysis, EC 3.6.3.18, 3.6.3.9, 3.6.4.3, 3.6.1.5, 3.6.3.37, 3.6.3.4, 3.6.3.43, 3.6.3.55, 3.6.4.12, 3.6.1.3, 3.6.3.7, 3.6.3.48, 3.6.3.15, 3.6.3.5, 3.6.3.30, 3.6.4.4, 3.6.3.26, 3.6.3.11, 3.6.3.21, 3.6.4.13, 3.6.3.3, 3.6.3.6, 3.6.3.44, 3.6.3.52, 3.6.4.5, 3.6.3.24, 3.6.3.35, 3.6.3.50, 3.6.3.22, 3.6.4.2, 3.6.3.8, 3.6.3.33, 3.6.4.10, 3.6.3.17, 3.6.3.12, 3.6.3.38, 3.6.4.7, 3.6.3.1, 3.6.3.29, 3.6.3.23, 3.6.3.34, 3.6.3.42, 3.6.3.51, 3.6.4.6, 3.6.3.46, 3.6.4.1, 3.6.3.2, 3.6.3.16, 3.6.3.10, 3.6.3.28, 3.6.3.20, 3.6.1.8, 3.6.3.25, 3.6.3.31, 3.6.4.8, 3.6.3.14, 3.6.3.53, 3.6.3.36, 3.6.3.40, 3.6.3.54, 3.6.3.49, 3.6.3.41, 3.6.3.47, 3.6.1.15, 3.6.3.19, 3.6.3.32, 3.6.3.27, 3.6.3.39, 3.6.4.9, 3.6.4.11
   ATP + H2O -> ADP + Phosphate + H+  (cytosol)

51. Adenine aminohydrolase, EC 3.5.4.2
   Adenine + H2O + H+ -> NH3 + HYXN  (cytosol)

52. IMP:diphosphate phospho-D-ribosyltransferase, EC 2.4.2.8
   PRPP + HYXN -> PPi + H+ + IMP  (cytosol)
   Genes: bin60.fa_assembly.RAST.CDS.1624_mRNA and bin60.fa_assembly.RAST.CDS.1624 and bin60.fa_assembly.RAST.CDS.206_mRNA and bin60.fa_assembly.RAST.CDS.206

53. ATP:adenosine 5'-phosphotransferase, EC 2.7.1.74, 2.7.1.20
   Adenosine + ATP -> ADP + AMP + H+  (cytosol)